# Mycolic acid biosynthesis - Corynebacterium diphtheriae C7 (beta)
KEGG pathway cds00074
Organism: Corynebacterium diphtheriae C7 (beta) (Prokaryotes > Bacteria > Actinomycetota > Corynebacterium)
Genes are placed on KEGG's reference pathway by orthology. The organism may not use every step.
Class: Metabolism > Lipid metabolism

Mycolic acids are alpha-alkyl, beta-hydroxy long-chain fatty acids, which are essential components of the cell walls of mycobacteria and related bacteria such as Nocardia and Rhodococcus. The structures of mycolic acids are composed of a meromycolic chain and an alpha-branch. Functional groups and carbon chain lengths vary depending on the genus, species and strain levels of bacteria. Corynebacteria also synthesize mycolic acids, called corynomycolic acids, which are shorter and less modified than mycobacterial mycolic acids. In mycobacteria, the biosynthetic pathway starts with de novo synthesis and elongation of fatty acids by FAS I and FAS II, respectively. FAS II products undergo further elongation, desaturation and modification to produce meromycolic acids, while carboxylation of very-long-chain acyl-CoA further elongated by FAS I yields carboxyacyl-CoA (alpha-branch). Mycolic beta-ketoester formed by condensation of the activated meromycolic chain and the carboxylated acyl chain, upon reduction, leads to the mature mycolate, TMM (trehalose monomycolate). Mycolyltransferase (Ag85) then catalyzes the transfer of a mycolate from TMM to the cell wall arabinogalactan and to other TMMs to form mAGP and TDM (trehalose dimycolate), respectively.

Mycolic acid biosynthesis, meromycolic acid + alpha-carboxyacyl-CoA + trehalose => TMM => TDM/mAGP/GMM (module M00887, complete in this genome):
1. Very-long-chain acyl-CoA => Very-long-chain alpha-carboxyacyl-CoA. ATP + Very-long-chain acyl-CoA + HCO3- <=> ADP + Orthophosphate + Very-long-chain alpha-carboxyacyl-CoA (R13256, EC 6.4.1.-). Catalysed by acetyl-CoA/propionyl-CoA/long-chain acyl-CoA carboxylase, biotin carboxylase, biotin carboxyl carrier protein: accBC (CDC7B_0602); propionyl-CoA/long-chain acyl-CoA carboxylase carboxyl transferase subunit: accD1 (CDC7B_0612), pccB1 (CDC7B_0615); acyl-CoA carboxylase epsilon subunit: CDC7B_0611.
2. New starting compound: Meromycolic acid => Meromycoloyl-[acp Pks13]. ATP + Meromycolic acid + Acyl-carrier protein <=> AMP + Diphosphate + Meromycoloyl-[acp Pks13] (R13274, EC 6.2.1.-). Catalysed by fatty acyl-AMP ligase FadD32: fadD1 (CDC7B_2171).
3. Meromycoloyl-[acp Pks13] + Very-long-chain alpha-carboxyacyl-CoA + alpha,alpha-Trehalose => Trehalose mycolic-beta-ketoester. Meromycoloyl-[acp] + Very-long-chain alpha-carboxyacyl-CoA + alpha,alpha-Trehalose <=> Trehalose mycolic-beta-ketoester + CoA + CO2 + Acyl-carrier protein (R13275). Catalysed by polyketide synthase 13: pks13 (CDC7B_2170).
4. Trehalose mycolic-beta-ketoester => Trehalose monomycolate. Trehalose monomycolate + NADP+ <=> Trehalose mycolic-beta-ketoester + NADPH + H+ (R13276). Catalysed by mycolic acid reductase: cmrA (CDC7B_1793).
5. Trehalose monomycolate => Trehalose dimycolate. 2 Trehalose monomycolate <=> alpha,alpha-Trehalose + Trehalose dimycolate (R13277, EC 2.3.1.122). Catalysed by diacylglycerol O-acyltransferase / trehalose O-mycolyltransferase / mycolyltransferase Ag85: cmtB (CDC7B_2176).
6. From the product of step 4: Trehalose monomycolate => mAGP. Trehalose monomycolate + AGP <=> alpha,alpha-Trehalose + mAGP (R13278, EC 2.3.1.-). Catalysed by diacylglycerol O-acyltransferase / trehalose O-mycolyltransferase / mycolyltransferase Ag85: cmtB.
7. From the product of step 4: Trehalose monomycolate + D-Glucose => Glucose monomycolate. Trehalose monomycolate + D-Glucose <=> alpha,alpha-Trehalose + Glucose monomycolate (R13280, EC 2.3.1.-). Catalysed by diacylglycerol O-acyltransferase / trehalose O-mycolyltransferase / mycolyltransferase Ag85: cmtB.

Further reactions:
Acetyl-CoA => Malonyl-CoA. ATP + Acetyl-CoA + HCO3- <=> ADP + Orthophosphate + Malonyl-CoA (R00742, EC 6.4.1.2). Catalysed by acetyl-CoA/propionyl-CoA/long-chain acyl-CoA carboxylase, biotin carboxylase, biotin carboxyl carrier protein: accBC.
Malonyl-CoA + Acyl-carrier protein => Malonyl-[acyl-carrier protein]. Malonyl-CoA + Acyl-carrier protein <=> CoA + Malonyl-[acyl-carrier protein] (R01626, EC 2.3.1.-). Catalysed by fatty acid synthase, bacteria type: fas (CDC7B_1806).
Apo-[acyl-carrier protein] => Acyl-carrier protein. CoA + Apo-[acyl-carrier protein] <=> Adenosine 3',5'-bisphosphate + Acyl-carrier protein (R01625, EC 2.7.8.7). Catalysed by holo-[acyl-carrier protein] synthase: acpS (CDC7B_1805); enterobactin synthetase component D / holo-[acyl-carrier protein] synthase: pptA (CDC7B_1475).

Other genes on the map:
/: holo-[acyl-carrier protein] synthase [EC:6.3.2.14 2.7.8.7]
acpM (CDC7B_1676): acyl carrier protein [K02078]
pccB2 (CDC7B_2169): propionyl-CoA carboxylase complex

Modules complete in this genome:
Mycolic acid biosynthesis, meromycolic acid + alpha-carboxyacyl-CoA + trehalose => TMM => TDM/mAGP/GMM (M00887)
